1549858.0 (lanl/friendlyNets): superpathway of chorismate metabolism
Organism: Sphingomonas taxi
7 reactions and 3 genes.
The model file names no subsystems; reactions are grouped by the subsystem or pathway that their identifiers have in BiGG, VMH, KEGG or MetaCyc, so a group may be only a fragment of its pathway.

- 2-Octaprenyl-3-methyl-5-hydroxy-6-methoxy-1,4-benzoquinol + S-Adenosyl-L-methionine <-> S-Adenosyl-homocysteine + H+ + Ubiquinol-8 in the cytosol. 5-demethylubiquinone-8 methyltransferase (EC 2.1.1.64), encoded by AIT07535.1.
- 2-Octaprenyl-6-methoxy-1,4-benzoquinol + S-Adenosyl-L-methionine <-> 2-Octaprenyl3-methyl-6-methoxy- 1,4-benzoquinol + S-Adenosyl-homocysteine + H+ in the cytosol. 2-Octaprenyl-6-methoxy-benzoquinol methylase (EC 2.1.1.201), encoded by AIT05346.1.
- O2 + 2-Octaprenyl3-methyl-6-methoxy- 1,4-benzoquinol + A(H2) -> H2O + 2-Octaprenyl-3-methyl-5-hydroxy-6-methoxy-1,4-benzoquinone + an oxidized electron carrier in the cytosol. 2-octaprenyl-3-methyl-6-methoxy-1,4-benzoquinol hydroxylase (EC 1.14.-.-, 1.14.99.60), no gene assigned.
- S-Adenosyl-L-methionine + 2-Octaprenyl-3-methyl-5-hydroxy-6-methoxy-1,4-benzoquinone -> S-Adenosyl-homocysteine + H+ + Ubiquinol-8 in the cytosol. 5-demethylubiquinone-8 methyltransferase (EC 2.1.1.64), no gene assigned.
- H2O + GTP -> Formate + H+ + 7,8-Dihydroneopterin 3'-triphosphate in the cytosol. GTP 7,8-8,9-dihydrolase (EC 3.5.4.16), encoded by AIT06432.1.
- 1-4-Dihydroxy-2-naphthoate + Farnesylfarnesylgeraniol -> CO2 + PPi + 2-Demethylmenaquinol 8 in the cytosol. 1,4-dihydroxy-2-naphthoate octaprenyltransferase (EC 2.5.1.74), no gene assigned.
- NADPH + O2 + H+ + 2-Octaprenyl-6-methoxyphenol -> H2O + NADP + 2-Octaprenyl-6-methoxy-1,4-benzoquinol in the cytosol. 2-OCTAPRENYL-6-METHOXYPHENOL-HYDROX-RXN (EC 1.14.13.-), no gene assigned.